# Methane metabolism - Escherichia coli ABU 83972
KEGG pathway eab00680
Organism: Escherichia coli ABU 83972 (Prokaryotes > Bacteria > Enterobacteria > Escherichia)
The steps and any description are KEGG's general ones. This genome's genes are matched to them by orthology.
Class: Metabolism > Energy metabolism

Methane is metabolized principally by methanotrophs and methanogens in the global carbon cycle. Methanotrophs consume methane as the only source of carbon, while methanogens produce methane as a metabolic byproduct. Methylotrophs, which are microorganisms that can obtain energy for growth by oxidizing one-carbon compounds, such as methanol and methane, are situated between methanotrophs and methanogens. Methanogens can obtain energy for growth by converting a limited number of substrates to methane under anaerobic conditions. Three types of methanogenic pathways are known: CO2 to methane, methanol to methane, and acetate to methane. Methanogens use 2-mercaptoethanesulfonate (CoM; coenzyme M) as the terminal methyl carrier in methanogenesis and have four enzymes for CoM biosynthesis. Coenzyme B-Coenzyme M heterodisulfide reductase (Hdr), requiring for the final reaction steps of methanogenic pathway, is divided into two types: cytoplasmic HdrABC in most methanogens and membrane-bound HdrED in Methanosarcina species. In methanotrophs and methyltrophs methane is oxidized to form formaldehyde, which is at the diverging point for further oxidation to CO2 for energy source and assimilation for biosynthesis. There are three pathways that convert formaldehyde to C2 or C3 compounds: serine pathway, ribulose monophosphate pathway, and xylulose monophosphate pathway. The first two pathways are found in prokaryotes and the third is found in yeast. As a special case of methylotrophs, various amines can be used as carbon sources in trimethylamine metabolism.

Serine biosynthesis, glycerate-3P => serine (module M00020, complete in this genome)
1) 3-Phospho-D-glycerate => 3-Phosphonooxypyruvate. 3-Phospho-D-glycerate + NAD+ <=> 3-Phosphonooxypyruvate + NADH + H+ (R01513, EC 1.1.1.95). Catalysed by D-3-phosphoglycerate dehydrogenase / 2-oxoglutarate reductase: ECABU_c31080, serA (ECABU_c31960).
2) 3-Phosphonooxypyruvate => O-Phospho-L-serine. O-Phospho-L-serine + 2-Oxoglutarate <=> 3-Phosphonooxypyruvate + L-Glutamate (R04173, EC 2.6.1.52). Catalysed by phosphoserine aminotransferase: serC (ECABU_c09450).
3) O-Phospho-L-serine => L-Serine. O-Phospho-L-serine + H2O <=> L-Serine + Orthophosphate (R00582, EC 3.1.3.3). Catalysed by phosphoserine phosphatase: serB (ECABU_c50230).

Formaldehyde assimilation, ribulose monophosphate pathway (module M00345, partly present)
1) D-Ribulose 5-phosphate + Formaldehyde => D-arabino-Hex-3-ulose 6-phosphate. Reaction R05338. No gene is listed for this step.
2) D-arabino-Hex-3-ulose 6-phosphate <=> D-Fructose 6-phosphate (R05339, EC 5.3.1.27). Catalysed by 6-phospho-3-hexuloisomerase: ECABU_c43160.
3) D-Fructose 6-phosphate => D-Fructose 1,6-bisphosphate. ATP + D-Fructose 6-phosphate <=> ADP + D-Fructose 1,6-bisphosphate (R00756, EC 2.7.1.11). Catalysed by 6-phosphofructokinase 1: pfkA (ECABU_c44210); 6-phosphofructokinase 2: pfkB (ECABU_c19790).
4) D-Fructose 1,6-bisphosphate <=> D-Glyceraldehyde 3-phosphate. D-Fructose 1,6-bisphosphate <=> Glycerone phosphate + D-Glyceraldehyde 3-phosphate (R01068, EC 4.1.2.13). Catalysed by fructose-bisphosphate aldolase, class II: fbaA (ECABU_c32050), ECABU_c41170, ECABU_c41180; fructose-bisphosphate aldolase, class I: fbaB (ECABU_c24270).

Further reactions
* Glycine => L-Serine. 5,10-Methylenetetrahydrofolate + Glycine + H2O <=> Tetrahydrofolate + L-Serine (R00945, EC 2.1.2.1). Catalysed by glycine hydroxymethyltransferase: glyA (ECABU_c28520).
* 2-Phospho-D-glycerate <=> Phosphoenolpyruvate. 2-Phospho-D-glycerate <=> Phosphoenolpyruvate + H2O (R00658, EC 4.2.1.11). Catalysed by enolase 1/2/3: eno (ECABU_c30500).
* Phosphoenolpyruvate => Oxaloacetate. Orthophosphate + Oxaloacetate <=> H2O + Phosphoenolpyruvate + CO2 (R00345, EC 4.1.1.31). Catalysed by phosphoenolpyruvate carboxylase: ppc (ECABU_c44670).
* Oxaloacetate => (S)-Malate. (S)-Malate + NAD+ <=> Oxaloacetate + NADH + H+ (R00342, EC 1.1.1.37). Catalysed by malate dehydrogenase: mdh (ECABU_c36450).
* Acetate <=> Acetyl phosphate. ATP + Acetate <=> ADP + Acetyl phosphate (R00315, EC 2.7.2.1). Catalysed by acetate kinase: ackA (ECABU_c26280).
* Acetyl phosphate <=> Acetyl-CoA. Acetyl-CoA + Orthophosphate <=> CoA + Acetyl phosphate (R00230, EC 2.3.1.8). Catalysed by phosphate acetyltransferase: pta (ECABU_c26290).
* Acetate <=> Acetyl-CoA. ATP + Acetate + CoA <=> AMP + Diphosphate + Acetyl-CoA (R00235, EC 6.2.1.1). Catalysed by acetyl-CoA synthetase: acs (ECABU_c46140).
* (2R)-3-Sulfolactate => 3-Sulfopyruvate. (2R)-3-Sulfolactate + NAD+ <=> 3-Sulfopyruvate + NADH + H+ (R07136, EC 1.1.1.37). Catalysed by malate dehydrogenase: mdh.
* D-Fructose 1,6-bisphosphate => D-Fructose 6-phosphate. D-Fructose 1,6-bisphosphate + H2O <=> D-Fructose 6-phosphate + Orthophosphate (R00762, EC 3.1.3.11). Catalysed by fructose-1,6-bisphosphatase II: glpX (ECABU_c44310); fructose-1,6-bisphosphatase I: fbp (ECABU_c47980).
* L-Serine => 5,10-Methylenetetrahydromethanopterin. L-Serine + 5,6,7,8-Tetrahydromethanopterin <=> 5,10-Methylenetetrahydromethanopterin + Glycine + H2O (R09099, EC 2.1.2.1). Catalysed by glycine hydroxymethyltransferase: glyA.
* 2-Phospho-D-glycerate <=> 3-Phospho-D-glycerate (R01518, EC 5.4.2.11, 5.4.2.12). Catalysed by 2,3-bisphosphoglycerate-dependent phosphoglycerate mutase: gpmA (ECABU_c07940); 2,3-bisphosphoglycerate-independent phosphoglycerate mutase: yibO (ECABU_c40530); 2,3-bisphosphoglycerate-dependent phosphoglycerate mutase: gpmB (ECABU_c50320).
* Formate => CO2. Formate + NAD+ <=> H+ + CO2 + NADH (R00519, EC 1.17.1.9). Catalysed by formate dehydrogenase major subunit: fdoG (ECABU_c43990); formate dehydrogenase iron-sulfur subunit: fdoH (ECABU_c43980); formate dehydrogenase subunit gamma: fdoI (ECABU_c43970).
* CO2 => Formate. CO2 + Hydrogen <=> Formate (R12754, EC 1.17.98.5). Catalysed by formate dehydrogenase (hydrogenase) / hydrogen-dependent carbon dioxide reductase: fdhF (ECABU_c46300).
* Pyruvate => Phosphoenolpyruvate. ATP + Pyruvate + H2O <=> AMP + Phosphoenolpyruvate + Orthophosphate (R00199, EC 2.7.9.2). Catalysed by pyruvate, water dikinase: ppsA (ECABU_c19560).
* S-(Hydroxymethyl)glutathione => S-Formylglutathione. S-(Hydroxymethyl)glutathione + NAD+ <=> S-Formylglutathione + NADH + H+ (R06983, EC 1.1.1.284). Catalysed by S-(hydroxymethyl)glutathione dehydrogenase / alcohol dehydrogenase: frmA (ECABU_c04390).
* S-Formylglutathione => Formate. S-Formylglutathione + H2O <=> Formate + Glutathione (R00527, EC 3.1.2.12). Catalysed by S-formylglutathione hydrolase: frmB (ECABU_c04380), fghA (ECABU_c24850).
* Trimethylamine N-oxide => Trimethylamine. Trimethylamine + 2 Ferricytochrome c + H2O <=> Trimethylamine N-oxide + 2 Ferrocytochrome c + 2 H+ (R02560, EC 1.7.2.3). Catalysed by trimethylamine-N-oxide reductase (cytochrome c): torA (ECABU_c10250); trimethylamine-N-oxide reductase (cytochrome c): torZ (ECABU_c21340).

Other genes on the map
* torC (ECABU_c10240): cytochrome c-type protein TorC [K03532]
* torD (ECABU_c10260): chaperone protein TorD [K03533]
* torY (ECABU_c21350): cytochrome c-type protein TorY [K07821]

Compounds on the reference map, across all species
CO2; Pyruvate; Acetyl-CoA; Acetate; Oxaloacetate; Glycine; Glyoxylate; Formate; L-Serine; Formaldehyde; Phosphoenolpyruvate; L-Tyrosine; D-Fructose 6-phosphate; Tetrahydrofolate; Glycerone phosphate; D-Glyceraldehyde 3-phosphate; Methanol; 5,10-Methylenetetrahydrofolate; (S)-Malate; Hydroxypyruvate; Glycerone; 3-Phospho-D-glycerate; D-Ribulose 5-phosphate; Methylamine; Acetyl phosphate; D-Xylulose 5-phosphate; CO; D-Glycerate; 2-Oxoadipate; D-Fructose 1,6-bisphosphate; Tyramine; Dimethylamine; Trimethylamine; Sulfoacetaldehyde; 2-Phospho-D-glycerate; Methanofuran; Coenzyme F420; Formylmethanofuran; O-Phospho-L-serine; S-Formylglutathione; N-Methyl-L-glutamate; Reduced coenzyme F420; Trimethylamine N-oxide; 5,6,7,8-Tetrahydromethanopterin; 5-Formyl-5,6,7,8-tetrahydromethanopterin; Methane; 3-Phosphonooxypyruvate; Coenzyme M; 2-(Methylthio)ethanesulfonate; 5,10-Methenyltetrahydromethanopterin; L-Malyl-CoA; 5,10-Methylenetetrahydromethanopterin; 5-Methyl-5,6,7,8-tetrahydromethanopterin; Coenzyme B; 5-Amino-6-(1-D-ribitylamino)uracil; Coenzyme M 7-mercaptoheptanoylthreonine-phosphate heterodisulfide; 3-Sulfopyruvate; D-arabino-Hex-3-ulose 6-phosphate; (2R)-O-Phospho-3-sulfolactate; (2R)-3-Sulfolactate; S-(Hydroxymethyl)glutathione; (R)-(Homo)2-citrate; 2-Oxopimelate; 2-Oxosuberate; 7-Oxoheptanoic acid; 7-Mercaptoheptanoic acid; 7-Mercaptoheptanoylthreonine; (-)-threo-Iso(homo)2-citrate; (R)-(Homo)3-citrate; (-)-threo-Iso(homo)3-citrate; 5-Methyl-H4SPT; Tetrahydrosarcinapterin; Coenzyme F420-3; Coenzyme F420-1; Coenzyme F420-0; 7,8-Didemethyl-8-hydroxy-5-deazariboflavin; (2S)-Lactyl-2-diphospho-5'-guanosine; (2S)-2-Phospholactate; cis-(Homo)2-aconitate; cis-(Homo)3-aconitate; gamma-Glutamyltyramine; (5-Formylfuran-3-yl)methyl phosphate; [5-(Aminomethyl)furan-3-yl]methyl phosphate; [5-(Aminomethyl)furan-3-yl]methyl diphosphate; (4-{4-[2-(gamma-L-Glutamylamino)ethyl]phenoxymethyl}furan-2-yl)methanamine; 5-Amino-5-(4-hydroxybenzyl)-6-(D-ribitylimino)-5,6-dihydrouracil; Dehydro coenzyme F420-0; Enolpyruvoyl-2-diphospho-5'-guanosine

Modules complete in this genome
* Serine biosynthesis, glycerate-3P => serine (M00020)

Related pathways
* Glycolysis / Gluconeogenesis; Pentose phosphate pathway; Glycine, serine and threonine metabolism; Lysine biosynthesis; Glyoxylate and dicarboxylate metabolism; Other carbon fixation pathways; Riboflavin metabolism; Folate biosynthesis; Nitrogen metabolism; Sulfur metabolism
